A KEGG organism pathway
Organism: Acinetobacter sp. WCHAc010052 (Prokaryotes > Bacteria > other Gammaproteobacteria > Acinetobacter)
Projected from a reference pathway through KEGG orthologs, so not all of it need apply to this organism.
Only part of this genome's gene assignments is listed here.

Reaction sequence 1 (genes listed for only part of it)
1) Pyruvate => (R)-2-Methylmalate. Reaction R07399.
2) (R)-2-Methylmalate <=> 2-Methylmaleate. (R)-2-Methylmalate <=> 2-Methylmaleate + H2O (R03896, EC 4.2.1.35). Catalysed by 3-isopropylmalate/(R)-2-methylmalate dehydratase large subunit: leuC (CDG61_15100); 3-isopropylmalate/(R)-2-methylmalate dehydratase small subunit: leuD (CDG61_15095).
3) 2-Methylmaleate <=> D-erythro-3-Methylmalate. 2-Methylmaleate + H2O <=> D-erythro-3-Methylmalate (R03898, EC 4.2.1.35). Catalysed by 3-isopropylmalate/(R)-2-methylmalate dehydratase large subunit: leuC; 3-isopropylmalate/(R)-2-methylmalate dehydratase small subunit: leuD.
4) D-erythro-3-Methylmalate <=> 2-Oxobutanoate. 2-Oxobutanoate + CO2 + NADH + H+ <=> D-erythro-3-Methylmalate + NAD+ (R00994, EC 1.1.1.85). Catalysed by 3-isopropylmalate dehydrogenase: leuB (CDG61_15085).

Further reactions
Pyruvate => (S)-2-Acetolactate. (S)-2-Acetolactate + CO2 <=> 2 Pyruvate (R00226, EC 2.2.1.6). Catalysed by acetolactate synthase I/II/III large subunit: CDG61_03290; acetolactate synthase I/III small subunit: CDG61_03295.

This pathway is C5-Branched dibasic acid metabolism - Acinetobacter sp. WCHAc010052.
KEGG pathway acwc00660
Class: Metabolism > Carbohydrate metabolism
